Geraniol degradation in Bacillus amyloliquefaciens subsp. plantarum CAU B946
Subsystem of Path2Models BMID000000140724, a genome-scale metabolic model of Bacillus amyloliquefaciens subsp. plantarum CAU B946. It holds 1 reaction and 1 gene.
The model assigns no subsystems; reactions are grouped by the KEGG pathway of their KEGG reaction, so a group may be only a fragment of its pathway. Arrows are two-way because the pipeline did not curate directions.

1. 3-hydroxy-3-(4-methylpent-3-en-1-yl)glutaryl-CoA acetate-lyase (7-methyl-3-oxooct-6-enoyl-CoA-forming), EC 4.1.3.26, 4.1.3.4
   4 H(+) + acetate + 7-methyl-3-oxooct-6-enoyl-CoA OK <=> 4 H(+) + 3-hydroxy-3-(4-methylpent-3-en-1-yl)glutaryl-CoA(5-)  (intracellular)
   Genes: BACAU_1792